Metabolic pathways - Phreatobacter stygius (part 3 of 10)
KEGG pathway pstg01100
Organism: Phreatobacter stygius (Prokaryotes > Bacteria > Alphaproteobacteria > Phreatobacter)
Projected from a reference pathway through KEGG orthologs, so not all of it need apply to this organism.

## Glucuronate degradation, glucuronate => pyruvate + glyceraldehyde-3P (module M00061, complete in this genome)
(1) D-Glucuronate <=> D-Fructuronate (R01482, EC 5.3.1.12). Catalysed by glucuronate isomerase: uxaC (E8M01_14835).
(2) D-Fructuronate <=> D-Mannonate. D-Mannonate + NAD+ <=> D-Fructuronate + NADH + H+ (R02454, EC 1.1.1.57). Catalysed by fructuronate reductase: E8M01_14840.
(3) D-Mannonate <=> 2-Dehydro-3-deoxy-D-gluconate. D-Mannonate <=> 2-Dehydro-3-deoxy-D-gluconate + H2O (R05606, EC 4.2.1.8). Catalysed by mannonate dehydratase: uxuA (E8M01_07330).
(4) 2-Dehydro-3-deoxy-D-gluconate <=> 2-Dehydro-3-deoxy-6-phospho-D-gluconate. ATP + 2-Dehydro-3-deoxy-D-gluconate <=> ADP + 2-Dehydro-3-deoxy-6-phospho-D-gluconate (R01541, EC 2.7.1.45). Catalysed by 2-dehydro-3-deoxygluconokinase: E8M01_20940.
(5) 2-Dehydro-3-deoxy-6-phospho-D-gluconate <=> Pyruvate + D-Glyceraldehyde 3-phosphate. 2-Dehydro-3-deoxy-6-phospho-D-gluconate <=> D-Glyceraldehyde 3-phosphate + Pyruvate (R05605, EC 4.1.2.14). Catalysed by 2-dehydro-3-deoxyphosphogluconate aldolase / (4S)-4-hydroxy-2-oxoglutarate aldolase: eda (E8M01_08560).

## Histidine degradation, histidine => N-formiminoglutamate => glutamate (module M00045, complete in this genome)
(1) L-Histidine <=> Urocanate. L-Histidine <=> Urocanate + Ammonia (R01168, EC 4.3.1.3). Catalysed by histidine ammonia-lyase: E8M01_05750, hutH (E8M01_11995).
(2) Urocanate <=> 4-Imidazolone-5-propanoate. 4-Imidazolone-5-propanoate <=> Urocanate + H2O (R02914, EC 4.2.1.49). Catalysed by urocanate hydratase: E8M01_12005, E8M01_20000, E8M01_27630.
(3) 4-Imidazolone-5-propanoate <=> N-Formimino-L-glutamate. 4-Imidazolone-5-propanoate + H2O <=> N-Formimino-L-glutamate (R02288, EC 3.5.2.7). Catalysed by imidazolonepropionase: E8M01_11990, E8M01_27625.
(4) N-Formimino-L-glutamate <=> N-Formyl-L-glutamate. N-Formimino-L-glutamate + H2O <=> N-Formyl-L-glutamate + Ammonia (R02286, EC 3.5.3.13). Catalysed by formimidoylglutamate deiminase: E8M01_11985, E8M01_27620.
(5) N-Formyl-L-glutamate <=> L-Glutamate. N-Formyl-L-glutamate + H2O <=> Formate + L-Glutamate (R00525, EC 3.5.1.68). Catalysed by N-formylglutamate deformylase: hutG (E8M01_12000).

## Pentose phosphate pathway, non-oxidative phase, fructose-6P => ribose-5P (module M00007, complete in this genome)
(1) D-Fructose 6-phosphate + D-Glyceraldehyde 3-phosphate <=> D-Erythrose 4-phosphate + D-Xylulose 5-phosphate (R01067, EC 2.2.1.1). Catalysed by transketolase: E8M01_02370, E8M01_02375, E8M01_08715, E8M01_08720, tkt (E8M01_22015).
(2) D-Erythrose 4-phosphate + D-Fructose 6-phosphate <=> Sedoheptulose 7-phosphate + D-Glyceraldehyde 3-phosphate. Sedoheptulose 7-phosphate + D-Glyceraldehyde 3-phosphate <=> D-Erythrose 4-phosphate + D-Fructose 6-phosphate (R08575, EC 2.2.1.2). Catalysed by transaldolase: E8M01_02105.
(3) Sedoheptulose 7-phosphate + D-Glyceraldehyde 3-phosphate <=> D-Ribose 5-phosphate + D-Xylulose 5-phosphate (R01641, EC 2.2.1.1). Catalysed by transketolase: E8M01_02370, E8M01_02375, E8M01_08715, E8M01_08720, tkt.
(4) D-Xylulose 5-phosphate <=> D-Ribulose 5-phosphate. D-Ribulose 5-phosphate <=> D-Xylulose 5-phosphate (R01529, EC 5.1.3.1). Catalysed by ribulose-phosphate 3-epimerase: E8M01_00600.
(5) D-Ribulose 5-phosphate <=> D-Ribose 5-phosphate. D-Ribose 5-phosphate <=> D-Ribulose 5-phosphate (R01056, EC 5.3.1.6). Catalysed by ribose 5-phosphate isomerase A: rpiA (E8M01_15615).

## Coenzyme A biosynthesis, pantothenate => CoA (module M00120, complete in this genome)
(1) Pantothenate <=> D-4'-Phosphopantothenate. ATP + Pantothenate <=> ADP + D-4'-Phosphopantothenate (R03018, EC 2.7.1.33). Catalysed by type I pantothenate kinase: E8M01_14010.
(2) D-4'-Phosphopantothenate <=> (R)-4'-Phosphopantothenoyl-L-cysteine. CTP + D-4'-Phosphopantothenate + L-Cysteine <=> CMP + Diphosphate + (R)-4'-Phosphopantothenoyl-L-cysteine (R04231, EC 6.3.2.5). Catalysed by phosphopantothenoylcysteine decarboxylase / phosphopantothenate---cysteine ligase: coaBC (E8M01_14945).
(3) (R)-4'-Phosphopantothenoyl-L-cysteine <=> Pantetheine 4'-phosphate. (R)-4'-Phosphopantothenoyl-L-cysteine <=> Pantetheine 4'-phosphate + CO2 (R03269, EC 4.1.1.36). Catalysed by phosphopantothenoylcysteine decarboxylase / phosphopantothenate---cysteine ligase: coaBC.
(4) Pantetheine 4'-phosphate <=> Dephospho-CoA. ATP + Pantetheine 4'-phosphate <=> Diphosphate + Dephospho-CoA (R03035, EC 2.7.7.3). Catalysed by pantetheine-phosphate adenylyltransferase: coaD (E8M01_33520).
(5) Dephospho-CoA <=> CoA. ATP + Dephospho-CoA <=> ADP + CoA (R00130, EC 2.7.1.24). Catalysed by dephospho-CoA kinase: E8M01_12280.

## Molybdenum cofactor biosynthesis, GTP => molybdenum cofactor (module M00880, complete in this genome)
(1) GTP <=> (8S)-3',8-Cyclo-7,8-dihydroguanosine 5'-triphosphate. GTP + S-Adenosyl-L-methionine + Reduced acceptor <=> (8S)-3',8-Cyclo-7,8-dihydroguanosine 5'-triphosphate + 5'-Deoxyadenosine + L-Methionine + Acceptor (R09394, EC 4.1.99.22). Catalysed by GTP 3',8-cyclase: moaA (E8M01_22265).
(2) (8S)-3',8-Cyclo-7,8-dihydroguanosine 5'-triphosphate <=> Precursor Z. (8S)-3',8-Cyclo-7,8-dihydroguanosine 5'-triphosphate + H2O <=> Precursor Z + Diphosphate (R11372, EC 4.6.1.17). Catalysed by cyclic pyranopterin monophosphate synthase: moaC (E8M01_31720).
(3) Precursor Z <=> Molybdopterin. Precursor Z + 2 Thiocarboxy-[sulfur-carrier protein] <=> Molybdopterin + 2 Sulfur-carrier protein (R09395, EC 2.8.1.12). Catalysed by molybdopterin synthase catalytic subunit: E8M01_03710.
(4) Molybdopterin <=> Adenylated molybdopterin. ATP + Molybdopterin <=> Diphosphate + Adenylated molybdopterin (R09726, EC 2.7.7.75). Catalysed by molybdopterin adenylyltransferase: E8M01_11660.
(5) Adenylated molybdopterin <=> Molybdoenzyme molybdenum cofactor. Adenylated molybdopterin + Molybdate <=> Molybdoenzyme molybdenum cofactor + AMP + H2O (R09735, EC 2.10.1.1). Catalysed by molybdopterin molybdotransferase: E8M01_08190, E8M01_08195, E8M01_29005, E8M01_31725, E8M01_33555.

## Adenine ribonucleotide biosynthesis, IMP => ADP,ATP (module M00049, complete in this genome)
(1) IMP <=> N6-(1,2-Dicarboxyethyl)-AMP. GTP + IMP + L-Aspartate <=> GDP + Orthophosphate + N6-(1,2-Dicarboxyethyl)-AMP (R01135, EC 6.3.4.4). Catalysed by adenylosuccinate synthase: E8M01_04740.
(2) N6-(1,2-Dicarboxyethyl)-AMP <=> AMP. N6-(1,2-Dicarboxyethyl)-AMP <=> Fumarate + AMP (R01083, EC 4.3.2.2). Catalysed by adenylosuccinate lyase: E8M01_00615.
(3) AMP <=> ADP. ATP + AMP <=> 2 ADP (R00127, EC 2.7.4.3). Catalysed by adenylate kinase: E8M01_33215.
(4) ADP <=> ATP. ATP + NDP <=> ADP + Nucleoside triphosphate (R00331, EC 2.7.4.6). Catalysed by nucleoside-diphosphate kinase: E8M01_29915.

## C1-unit interconversion, prokaryotes (module M00140, complete in this genome)
(1) Tetrahydrofolate <=> 5,10-Methylenetetrahydrofolate. 5,10-Methylenetetrahydrofolate + Glycine + H2O <=> Tetrahydrofolate + L-Serine (R00945, EC 2.1.2.1). Catalysed by glycine hydroxymethyltransferase: E8M01_14265, E8M01_27125.
(2) 5,10-Methylenetetrahydrofolate <=> 5,10-Methenyltetrahydrofolate. 5,10-Methylenetetrahydrofolate + NADP+ <=> 5,10-Methenyltetrahydrofolate + NADPH (R01220, EC 1.5.1.5). Catalysed by methylenetetrahydrofolate dehydrogenase (NADP+) / methenyltetrahydrofolate cyclohydrolase: folD (E8M01_16170).
(3) 5,10-Methenyltetrahydrofolate <=> 10-Formyltetrahydrofolate. 5,10-Methenyltetrahydrofolate + H2O <=> 10-Formyltetrahydrofolate + H+ (R01655, EC 3.5.4.9). Catalysed by methylenetetrahydrofolate dehydrogenase (NADP+) / methenyltetrahydrofolate cyclohydrolase: folD.
(4) 10-Formyltetrahydrofolate <=> Tetrahydrofolate. Tetrahydrofolate + Formate + ATP <=> ADP + Orthophosphate + 10-Formyltetrahydrofolate (R00943, EC 6.3.4.3). Catalysed by formate--tetrahydrofolate ligase: E8M01_16745.

## Assimilatory sulfate reduction, sulfate => H2S (module M00176, complete in this genome)
(1) Sulfate <=> Adenylyl sulfate. ATP + Sulfate <=> Diphosphate + Adenylyl sulfate (R00529, EC 2.7.7.4). Catalysed by bifunctional enzyme CysN/CysC: cysN (E8M01_12780); sulfate adenylyltransferase subunit 2: cysD (E8M01_12775).
(2) Adenylyl sulfate <=> 3'-Phosphoadenylyl sulfate. ATP + Adenylyl sulfate <=> ADP + 3'-Phosphoadenylyl sulfate (R00509, EC 2.7.1.25). Catalysed by bifunctional enzyme CysN/CysC: cysN.
(3) 3'-Phosphoadenylyl sulfate <=> Sulfite. Thioredoxin + 3'-Phosphoadenylyl sulfate <=> Thioredoxin disulfide + Sulfite + Adenosine 3',5'-bisphosphate (R02021, EC 1.8.4.8). Catalysed by phosphoadenosine phosphosulfate reductase: E8M01_12765.
(4) Sulfite <=> Hydrogen sulfide. Hydrogen sulfide + 3 NADP+ + 3 H2O <=> Sulfite + 3 NADPH + 3 H+ (R00858, EC 1.8.1.2). Catalysed by sulfite reductase (NADPH) flavoprotein alpha-component: E8M01_30645; sulfite reductase (NADPH) hemoprotein beta-component: E8M01_12760.

## Glycine cleavage system (module M00621, complete in this genome)
(1) Glycine + Lipoylprotein <=> [Protein]-S8-aminomethyldihydrolipoyllysine + CO2 (R03425, EC 1.4.4.2). Catalysed by glycine cleavage system P protein (glycine dehydrogenase) subunit 1: E8M01_21770; glycine cleavage system P protein (glycine dehydrogenase) subunit 2: E8M01_21775.
(2) [Protein]-S8-aminomethyldihydrolipoyllysine + Tetrahydrofolate <=> Dihydrolipoylprotein + 5,10-Methylenetetrahydrofolate + Ammonia (R04125, EC 2.1.2.10). Catalysed by glycine cleavage system T protein (aminomethyltransferase): gcvT (E8M01_21755).
(3) Dihydrolipoylprotein <=> Lipoylprotein. Dihydrolipoylprotein + NAD+ <=> Lipoylprotein + NADH + H+ (R03815, EC 1.8.1.4). Catalysed by dihydrolipoyl dehydrogenase: lpdA, E8M01_19015.
(4) From the substrate of step 2: Glycine + Tetrahydrofolate <=> Ammonia + 5,10-Methylenetetrahydrofolate. Glycine + Tetrahydrofolate + NAD+ <=> 5,10-Methylenetetrahydrofolate + Ammonia + CO2 + NADH + H+ (R01221, EC 1.4.1.27). Catalysed by glycine cleavage system P protein (glycine dehydrogenase) subunit 1: E8M01_21770; glycine cleavage system P protein (glycine dehydrogenase) subunit 2: E8M01_21775; dihydrolipoyl dehydrogenase: lpdA, E8M01_19015; glycine cleavage system T protein (aminomethyltransferase): gcvT; glycine cleavage system H protein: gcvH (E8M01_21760).

## Leucine biosynthesis, 2-oxoisovalerate => 2-oxoisocaproate (module M00432, complete in this genome)
(1) 3-Methyl-2-oxobutanoic acid + Acetyl-CoA <=> alpha-Isopropylmalate. alpha-Isopropylmalate + CoA <=> Acetyl-CoA + 3-Methyl-2-oxobutanoic acid + H2O (R01213, EC 2.3.3.13). Catalysed by 2-isopropylmalate synthase: E8M01_16205, leuA (E8M01_25810), E8M01_27005.
(2) alpha-Isopropylmalate => (2R,3S)-3-Isopropylmalate. alpha-Isopropylmalate <=> 2-Isopropylmaleate + H2O (R03968, EC 4.2.1.33). Catalysed by 3-isopropylmalate/(R)-2-methylmalate dehydratase large subunit: leuC (E8M01_08655), leuC (E8M01_09265), leuC (E8M01_27875); 3-isopropylmalate/(R)-2-methylmalate dehydratase small subunit: leuD (E8M01_09260), leuD (E8M01_09500), leuD (E8M01_27870). Then: (2R,3S)-3-Isopropylmalate <=> 2-Isopropylmaleate + H2O (R04001, EC 4.2.1.33). Catalysed by 3-isopropylmalate/(R)-2-methylmalate dehydratase large subunit: leuC; 3-isopropylmalate/(R)-2-methylmalate dehydratase small subunit: leuD.
(3) (2R,3S)-3-Isopropylmalate <=> 4-Methyl-2-oxopentanoate. (2R,3S)-3-Isopropylmalate + NAD+ <=> (2S)-2-Isopropyl-3-oxosuccinate + NADH + H+ (R04426, EC 1.1.1.85). Catalysed by 3-isopropylmalate dehydrogenase: leuB (E8M01_10200). Then: 4-Methyl-2-oxopentanoate + CO2 <=> (2S)-2-Isopropyl-3-oxosuccinate (R01652). Non-enzymatic.

## Fatty acid biosynthesis, initiation (module M00082, complete in this genome)
(1) Acetyl-CoA <=> Malonyl-CoA. ATP + Acetyl-CoA + HCO3- <=> ADP + Orthophosphate + Malonyl-CoA (R00742, EC 6.4.1.2). Catalysed by acetyl-CoA carboxylase, biotin carboxylase subunit: accC (E8M01_33090); acetyl-CoA carboxylase carboxyl transferase subunit alpha: E8M01_10735; acetyl-CoA carboxylase carboxyl transferase subunit beta: E8M01_21880; acetyl-CoA carboxylase biotin carboxyl carrier protein: accB (E8M01_33085); acetyl-CoA/propionyl-CoA/long-chain acyl-CoA carboxylase, biotin carboxylase, biotin carboxyl carrier protein: E8M01_11495.
(2) Malonyl-CoA <=> Malonyl-[acyl-carrier protein]. Malonyl-CoA + Acyl-carrier protein <=> CoA + Malonyl-[acyl-carrier protein] (R01626, EC 2.3.1.39). Catalysed by [acyl-carrier-protein] S-malonyltransferase: fabD (E8M01_29805).
(3) From the substrate of step 1: Acetyl-CoA <=> Acetyl-[acyl-carrier protein]. Reaction R01624. No gene is listed for this step.
(4) Acetyl-[acyl-carrier protein] + Malonyl-[acyl-carrier protein] <=> Acetoacetyl-[acp]. Reaction R04355 (fabB, E8M01_02480, E8M01_02485, fabF), as in step 1 of module M00083.
  Alternative to steps 3-4: Acetyl-CoA + Malonyl-[acyl-carrier protein] <=> Acetoacetyl-[acp]. Acetyl-CoA + Malonyl-[acyl-carrier protein] <=> Acetoacetyl-[acp] + CoA + CO2 (R10707, EC 2.3.1.180). Catalysed by 3-oxoacyl-[acyl-carrier-protein] synthase III: E8M01_34420.

## dTDP-L-Rha biosynthesis, Glc-1P => dTDP-L-Rha (module M00793, complete in this genome)
(1) D-Glucose 1-phosphate <=> dTDP-glucose. dTTP + D-Glucose 1-phosphate <=> Diphosphate + dTDP-glucose (R02328, EC 2.7.7.24). Catalysed by glucose-1-phosphate thymidylyltransferase: rfbA (E8M01_19725).
(2) dTDP-glucose <=> dTDP-4-oxo-6-deoxy-D-glucose. dTDP-glucose <=> dTDP-4-oxo-6-deoxy-D-glucose + H2O (R06513, EC 4.2.1.46). Catalysed by dTDP-glucose 4,6-dehydratase: E8M01_02365, rfbB (E8M01_19715).
(3) dTDP-4-oxo-6-deoxy-D-glucose <=> dTDP-4-dehydro-beta-L-rhamnose (R06514, EC 5.1.3.13). Catalysed by dTDP-4-dehydrorhamnose 3,5-epimerase: E8M01_02440, rfbC (E8M01_19710).
(4) dTDP-4-dehydro-beta-L-rhamnose <=> dTDP-L-rhamnose. dTDP-L-rhamnose + NADP+ <=> dTDP-4-dehydro-beta-L-rhamnose + NADPH + H+ (R02777, EC 1.1.1.133). Catalysed by dTDP-4-dehydrorhamnose reductase: E8M01_02300, rfbD (E8M01_19720).

## Lipoic acid biosynthesis, plants and bacteria, octanoyl-ACP => dihydrolipoyl-E2/H (module M00881, complete in this genome)
(1) Octanoyl-[acp] <=> [Lipoyl-carrier protein E2]-N6-octanoyl-L-lysine. Octanoyl-[acp] + Lipoyl-carrier protein E2 <=> [Lipoyl-carrier protein E2]-N6-octanoyl-L-lysine + Acyl-carrier protein (R12427, EC 2.3.1.181). Catalysed by lipoyl(octanoyl) transferase: lipB (E8M01_30070).
(2) [Lipoyl-carrier protein E2]-N6-octanoyl-L-lysine <=> Enzyme N6-(dihydrolipoyl)lysine. [Lipoyl-carrier protein E2]-N6-octanoyl-L-lysine + [Fe-S] cluster scaffold protein carrying a [4Fe-4S]2+ cluster + 2 S-Adenosyl-L-methionine + 2 Reduced [2Fe-2S] ferredoxin + 8 H+ <=> Enzyme N6-(dihydrolipoyl)lysine + [Fe-S] cluster scaffold protein + 2 Hydrogen sulfide + 4 Fe2+ + 2 L-Methionine + 2 5'-Deoxyadenosine + 2 Oxidized [2Fe-2S] ferredoxin (R12423, EC 2.8.1.8). Catalysed by lipoyl synthase: lipA (E8M01_31595).
(3) From the substrate of step 1: Octanoyl-[acp] <=> [Glycine cleavage system H]-N6-octanoyl-L-lysine. Octanoyl-[acp] + Glycine cleavage system H <=> [Glycine cleavage system H]-N6-octanoyl-L-lysine + Acyl-carrier protein (R12428, EC 2.3.1.181). Catalysed by lipoyl(octanoyl) transferase: lipB.
(4) [Glycine cleavage system H]-N6-octanoyl-L-lysine <=> Dihydrolipoylprotein. [Glycine cleavage system H]-N6-octanoyl-L-lysine + [Fe-S] cluster scaffold protein carrying a [4Fe-4S]2+ cluster + 2 S-Adenosyl-L-methionine + 2 Reduced [2Fe-2S] ferredoxin + 8 H+ <=> Dihydrolipoylprotein + [Fe-S] cluster scaffold protein + 2 Hydrogen sulfide + 4 Fe2+ + 2 L-Methionine + 2 5'-Deoxyadenosine + 2 Oxidized [2Fe-2S] ferredoxin (R12424, EC 2.8.1.8). Catalysed by lipoyl synthase: lipA.

## Guanine ribonucleotide degradation, GMP => Urate (module M00959, complete in this genome)
(1) GMP <=> Guanosine. GMP + H2O <=> Guanosine + Orthophosphate (R01227, EC 3.1.3.5). Catalysed by 5'/3'-nucleotidase: surE; 5'-nucleotidase / UDP-sugar diphosphatase: E8M01_21685.
(2) Guanosine <=> Guanine. Guanosine + Orthophosphate <=> Guanine + alpha-D-Ribose 1-phosphate (R02147, EC 2.4.2.1). Catalysed by purine-nucleoside phosphorylase: E8M01_11355; purine-nucleoside/S-methyl-5'-thioadenosine phosphorylase / adenosine deaminase: pgeF.
(3) Guanine <=> Xanthine. Guanine + H2O <=> Xanthine + Ammonia (R01676, EC 3.5.4.3). Catalysed by guanine deaminase: E8M01_13330.
(4) Xanthine <=> Urate. Reaction R02103 (E8M01_06920, E8M01_06925, E8M01_20810, xdhA, xdhB, E8M01_06930), as in step 7 of module M00958.

## Thiamine salvage pathway, HMP/HET => TMP (module M00899, complete in this genome)
(1) 5-(2-Hydroxyethyl)-4-methylthiazole <=> 4-Methyl-5-(2-phosphooxyethyl)thiazole. ATP + 5-(2-Hydroxyethyl)-4-methylthiazole <=> ADP + 4-Methyl-5-(2-phosphooxyethyl)thiazole (R04448, EC 2.7.1.50). Catalysed by hydroxyethylthiazole kinase: thiM (E8M01_01950).
(2) New starting compound: 4-Amino-5-hydroxymethyl-2-methylpyrimidine <=> 4-Amino-2-methyl-5-(phosphooxymethyl)pyrimidine. ATP + 4-Amino-5-hydroxymethyl-2-methylpyrimidine <=> ADP + 4-Amino-2-methyl-5-(phosphooxymethyl)pyrimidine (R03471, EC 2.7.1.49). Catalysed by hydroxymethylpyrimidine/phosphomethylpyrimidine kinase: thiD (E8M01_01945).
(3) 4-Amino-2-methyl-5-(phosphooxymethyl)pyrimidine <=> 4-Amino-5-hydroxymethyl-2-methylpyrimidine diphosphate. ATP + 4-Amino-2-methyl-5-(phosphooxymethyl)pyrimidine <=> ADP + 4-Amino-5-hydroxymethyl-2-methylpyrimidine diphosphate (R04509, EC 2.7.4.7). Catalysed by hydroxymethylpyrimidine/phosphomethylpyrimidine kinase: thiD.
(4) 4-Amino-5-hydroxymethyl-2-methylpyrimidine diphosphate + 4-Methyl-5-(2-phosphooxyethyl)thiazole <=> Thiamin monophosphate. 4-Amino-5-hydroxymethyl-2-methylpyrimidine diphosphate + 4-Methyl-5-(2-phosphooxyethyl)thiazole <=> Diphosphate + Thiamin monophosphate (R03223, EC 2.5.1.3). Catalysed by thiamine-phosphate pyrophosphorylase: E8M01_22045, E8M01_28420.

## Serine biosynthesis, glycerate-3P => serine (module M00020, complete in this genome)
(1) 3-Phospho-D-glycerate <=> 3-Phosphonooxypyruvate. 3-Phospho-D-glycerate + NAD+ <=> 3-Phosphonooxypyruvate + NADH + H+ (R01513, EC 1.1.1.95). Catalysed by D-3-phosphoglycerate dehydrogenase / 2-oxoglutarate reductase: E8M01_04780, serA (E8M01_05755), E8M01_07660, E8M01_22425, E8M01_24385.
(2) 3-Phosphonooxypyruvate <=> O-Phospho-L-serine. O-Phospho-L-serine + 2-Oxoglutarate <=> 3-Phosphonooxypyruvate + L-Glutamate (R04173, EC 2.6.1.52). Catalysed by phosphoserine aminotransferase: E8M01_04785.
(3) O-Phospho-L-serine <=> L-Serine. O-Phospho-L-serine + H2O <=> L-Serine + Orthophosphate (R00582, EC 3.1.3.3). Catalysed by phosphoserine phosphatase: serB (E8M01_22080).

## Proline biosynthesis, glutamate => proline (module M00015, complete in this genome)
(1) L-Glutamate <=> L-Glutamyl 5-phosphate. ATP + L-Glutamate <=> ADP + L-Glutamyl 5-phosphate (R00239, EC 2.7.2.11). Catalysed by glutamate 5-kinase: E8M01_12900.
(2) L-Glutamyl 5-phosphate <=> L-Glutamate 5-semialdehyde. L-Glutamate 5-semialdehyde + Orthophosphate + NADP+ <=> L-Glutamyl 5-phosphate + NADPH + H+ (R03313, EC 1.2.1.41). Catalysed by glutamate-5-semialdehyde dehydrogenase: E8M01_15145.
(3) L-Glutamate 5-semialdehyde <=> (S)-1-Pyrroline-5-carboxylate. L-Glutamate 5-semialdehyde <=> (S)-1-Pyrroline-5-carboxylate + H2O (R03314). Non-enzymatic.
(4) (S)-1-Pyrroline-5-carboxylate <=> L-Proline. L-Proline + NADP+ <=> (S)-1-Pyrroline-5-carboxylate + NADPH + H+ (R01251, EC 1.5.1.2). Catalysed by pyrroline-5-carboxylate reductase: E8M01_05315, E8M01_07570.

## Propanoyl-CoA metabolism, propanoyl-CoA => succinyl-CoA (module M00741, complete in this genome)
(1) Propanoyl-CoA <=> (S)-Methylmalonyl-CoA. ATP + Propanoyl-CoA + HCO3- <=> ADP + Orthophosphate + (S)-Methylmalonyl-CoA (R01859, EC 6.4.1.3). Catalysed by propionyl-CoA carboxylase alpha subunit: E8M01_34775; propionyl-CoA carboxylase beta subunit: E8M01_33125; acetyl-CoA/propionyl-CoA/long-chain acyl-CoA carboxylase, biotin carboxylase, biotin carboxyl carrier protein: E8M01_11495.
(2) (S)-Methylmalonyl-CoA <=> (R)-Methylmalonyl-CoA. (R)-Methylmalonyl-CoA <=> (S)-Methylmalonyl-CoA (R02765, EC 5.1.99.1). Catalysed by methylmalonyl-CoA/ethylmalonyl-CoA epimerase: mce (E8M01_32960).
(3) (R)-Methylmalonyl-CoA <=> Succinyl-CoA (R00833, EC 5.4.99.2). Catalysed by methylmalonyl-CoA mutase: E8M01_21025, scpA (E8M01_21030).

## UDP-Glc biosynthesis, Glc => UDP-Glc (module M00549, complete in this genome)
(1) alpha-D-Glucose <=> alpha-D-Glucose 6-phosphate. ATP + alpha-D-Glucose <=> ADP + alpha-D-Glucose 6-phosphate (R01786, EC 2.7.1.2). Catalysed by glucokinase: E8M01_22850; glucokinase: E8M01_22825.
(2) alpha-D-Glucose 6-phosphate <=> D-Glucose 1-phosphate. D-Glucose 1-phosphate <=> alpha-D-Glucose 6-phosphate (R00959, EC 5.4.2.2). Catalysed by phosphomannomutase / phosphoglucomutase: E8M01_08915.
(3) D-Glucose 1-phosphate <=> UDP-glucose. UTP + D-Glucose 1-phosphate <=> Diphosphate + UDP-glucose (R00289, EC 2.7.7.9). Catalysed by UTP--glucose-1-phosphate uridylyltransferase: E8M01_08425.

## Assimilatory nitrate reduction, nitrate => ammonia (module M00531, complete in this genome)
(1) Nitrate <=> Nitrite. Reaction R00791 or R00794 or R00796 or R00798. No gene is listed for this step.
(2) Nitrite <=> Ammonia. Ammonia + 2 H2O + 6 Oxidized ferredoxin <=> Nitrite + 6 Reduced ferredoxin + 6 H+ (R00790, EC 1.7.7.1). Catalysed by ferredoxin-nitrite reductase: E8M01_30650. Alternatively: Ammonia + 3 NAD+ + 2 H2O <=> Nitrite + 3 NADH + 3 H+ (R00787, EC 1.7.1.4). Catalysed by nitrite reductase [NAD(P)H] large subunit: E8M01_12045. Alternatively: Ammonia + 3 NADP+ + 2 H2O <=> Nitrite + 3 NADPH + 3 H+ (R00789, EC 1.7.1.4). Catalysed by nitrite reductase [NAD(P)H] large subunit: E8M01_12045.

## Pyruvate oxidation, pyruvate => acetyl-CoA (module M00307, complete in this genome)
(1) Pyruvate + Thiamin diphosphate => 2-(alpha-Hydroxyethyl)thiamine diphosphate. Pyruvate + Thiamin diphosphate <=> 2-(alpha-Hydroxyethyl)thiamine diphosphate + CO2 (R00014, EC 1.2.4.1, 2.2.1.6). Catalysed by pyruvate dehydrogenase E1 component subunit alpha: pdhA (E8M01_30710); pyruvate dehydrogenase E1 component subunit beta: E8M01_30720; pyruvate dehydrogenase E1 component: E8M01_13180; acetolactate synthase I/II/III large subunit: E8M01_08255, E8M01_10305, E8M01_15250, E8M01_18225, E8M01_18905, E8M01_19915, E8M01_20495, E8M01_22440, E8M01_24740, E8M01_31340; acetolactate synthase I/III small subunit: ilvN.
(2) 2-(alpha-Hydroxyethyl)thiamine diphosphate + Enzyme N6-(lipoyl)lysine <=> [Dihydrolipoyllysine-residue acetyltransferase] S-acetyldihydrolipoyllysine + Thiamin diphosphate (R03270, EC 1.2.4.1). Catalysed by pyruvate dehydrogenase E1 component subunit alpha: pdhA; pyruvate dehydrogenase E1 component subunit beta: E8M01_30720; pyruvate dehydrogenase E1 component: E8M01_13180.
(3) [Dihydrolipoyllysine-residue acetyltransferase] S-acetyldihydrolipoyllysine => Acetyl-CoA + Enzyme N6-(dihydrolipoyl)lysine. Acetyl-CoA + Enzyme N6-(dihydrolipoyl)lysine <=> CoA + [Dihydrolipoyllysine-residue acetyltransferase] S-acetyldihydrolipoyllysine (R02569, EC 2.3.1.12). Catalysed by pyruvate dehydrogenase E2 component (dihydrolipoyllysine-residue acetyltransferase): E8M01_30730.
  Alternative to steps 1-3: Pyruvate <=> Acetyl-CoA. Pyruvate + CoA + NAD+ <=> Acetyl-CoA + CO2 + NADH + H+ (R00209, EC 1.2.1.104). Catalysed by pyruvate dehydrogenase E1 component subunit alpha: pdhA; pyruvate dehydrogenase E1 component subunit beta: E8M01_30720; pyruvate dehydrogenase E1 component: E8M01_13180; dihydrolipoyl dehydrogenase: lpdA, E8M01_19015; pyruvate dehydrogenase E2 component (dihydrolipoyllysine-residue acetyltransferase): E8M01_30730. Alternatively: 2 Reduced ferredoxin + Acetyl-CoA + CO2 + 2 H+ <=> 2 Oxidized ferredoxin + Pyruvate + CoA (R01196, EC 1.2.7.11). Catalysed by 2-oxoglutarate/2-oxoacid ferredoxin oxidoreductase subunit alpha: E8M01_18390; 2-oxoglutarate/2-oxoacid ferredoxin oxidoreductase subunit beta: E8M01_18395.
(4) Enzyme N6-(dihydrolipoyl)lysine <=> Enzyme N6-(lipoyl)lysine. Reaction R07618 (lpdA, E8M01_19015), as in step 6 of module M00009.

## Phosphatidylcholine (PC) biosynthesis, PE => PC (module M00091, complete in this genome)
(1) Phosphatidylethanolamine <=> Phosphatidyl-N-methylethanolamine. S-Adenosyl-L-methionine + Phosphatidylethanolamine <=> S-Adenosyl-L-homocysteine + Phosphatidyl-N-methylethanolamine (R02056, EC 2.1.1.17). Catalysed by phosphatidylethanolamine/phosphatidyl-N-methylethanolamine N-methyltransferase: E8M01_03205, E8M01_04320, E8M01_05175, E8M01_12290.
(2) Phosphatidyl-N-methylethanolamine <=> Phosphatidyl-N-dimethylethanolamine. S-Adenosyl-L-methionine + Phosphatidyl-N-methylethanolamine <=> S-Adenosyl-L-homocysteine + Phosphatidyl-N-dimethylethanolamine (R03424, EC 2.1.1.71). Catalysed by phosphatidylethanolamine/phosphatidyl-N-methylethanolamine N-methyltransferase: E8M01_03205, E8M01_04320, E8M01_05175, E8M01_12290.
(3) Phosphatidyl-N-dimethylethanolamine <=> Phosphatidylcholine. S-Adenosyl-L-methionine + Phosphatidyl-N-dimethylethanolamine <=> S-Adenosyl-L-homocysteine + Phosphatidylcholine (R01320, EC 2.1.1.71). Catalysed by phosphatidylethanolamine/phosphatidyl-N-methylethanolamine N-methyltransferase: E8M01_03205, E8M01_04320, E8M01_05175, E8M01_12290.

## Phosphatidylethanolamine (PE) biosynthesis, PA => PS => PE (module M00093, complete in this genome)
(1) Phosphatidate <=> CDP-diacylglycerol. CTP + Phosphatidate <=> Diphosphate + CDP-diacylglycerol (R01799, EC 2.7.7.41). Catalysed by phosphatidate cytidylyltransferase: E8M01_31905.
(2) CDP-diacylglycerol <=> Phosphatidylserine. CDP-diacylglycerol + L-Serine <=> CMP + Phosphatidylserine (R01800, EC 2.7.8.8). Catalysed by CDP-diacylglycerol---serine O-phosphatidyltransferase: pssA (E8M01_33875).
(3) Phosphatidylserine <=> Phosphatidylethanolamine. Phosphatidylserine <=> Phosphatidylethanolamine + CO2 (R02055, EC 4.1.1.65). Catalysed by phosphatidylserine decarboxylase: E8M01_33880.

## Arginine biosynthesis, ornithine => arginine (module M00844, complete in this genome)
(1) Carbamoyl phosphate + L-Ornithine <=> L-Citrulline. Carbamoyl phosphate + L-Ornithine <=> Orthophosphate + L-Citrulline (R01398, EC 2.1.3.3). Catalysed by ornithine carbamoyltransferase: argF (E8M01_08665).
(2) L-Citrulline + L-Aspartate <=> N-(L-Arginino)succinate. ATP + L-Citrulline + L-Aspartate <=> AMP + Diphosphate + N-(L-Arginino)succinate (R01954, EC 6.3.4.5). Catalysed by argininosuccinate synthase: E8M01_09880.
(3) N-(L-Arginino)succinate <=> L-Arginine + Fumarate. N-(L-Arginino)succinate <=> Fumarate + L-Arginine (R01086, EC 4.3.2.1). Catalysed by argininosuccinate lyase: argH (E8M01_09860).

## GDP-Man biosynthesis, Fru-6P => GDP-Man (module M01000, complete in this genome)
(1) D-Fructose 6-phosphate <=> D-Mannose 6-phosphate. D-Mannose 6-phosphate <=> D-Fructose 6-phosphate (R00772, EC 5.3.1.8). Catalysed by mannose-6-phosphate isomerase: E8M01_26295; mannose-1-phosphate guanylyltransferase / mannose-6-phosphate isomerase: E8M01_02465.
(2) D-Mannose 6-phosphate <=> D-Mannose 1-phosphate (R01818, EC 5.4.2.8). Catalysed by phosphomannomutase / phosphoglucomutase: E8M01_08915.
(3) D-Mannose 1-phosphate <=> GDP-mannose. GTP + D-Mannose 1-phosphate <=> Diphosphate + GDP-mannose (R00885, EC 2.7.7.13). Catalysed by mannose-1-phosphate guanylyltransferase: E8M01_02350; mannose-1-phosphate guanylyltransferase / mannose-6-phosphate isomerase: E8M01_02465.

## Cysteine biosynthesis, serine => cysteine (module M00021, complete in this genome)
(1) L-Serine <=> O-Acetyl-L-serine. L-Serine + Acetyl-CoA <=> O-Acetyl-L-serine + CoA (R00586, EC 2.3.1.30). Catalysed by serine O-acetyltransferase: cysE (E8M01_00265), cysE (E8M01_12680).
(2) O-Acetyl-L-serine + Hydrogen sulfide <=> L-Cysteine. O-Acetyl-L-serine + Hydrogen sulfide <=> L-Cysteine + Acetate (R00897, EC 2.5.1.47). Catalysed by cysteine synthase: cysK (E8M01_04145), E8M01_29535, E8M01_34095.

## Polyamine biosynthesis, arginine => ornithine => putrescine (module M00134, complete in this genome)
(1) L-Arginine <=> L-Ornithine. L-Arginine + H2O <=> L-Ornithine + Urea (R00551, EC 3.5.3.1). Catalysed by arginase: E8M01_15555, rocF (E8M01_27755), E8M01_29225.
(2) L-Ornithine <=> Putrescine. L-Ornithine <=> Putrescine + CO2 (R00670, EC 4.1.1.17). Catalysed by ornithine decarboxylase: E8M01_08765, E8M01_24850.

## Glutathione biosynthesis, glutamate => glutathione (module M00118, complete in this genome)
(1) L-Glutamate <=> gamma-L-Glutamyl-L-cysteine. ATP + L-Glutamate + L-Cysteine <=> ADP + Orthophosphate + gamma-L-Glutamyl-L-cysteine (R00894, EC 6.3.2.2). Catalysed by glutamate---cysteine ligase: E8M01_16135; glutamate---cysteine ligase / carboxylate-amine ligase: E8M01_16970.
(2) gamma-L-Glutamyl-L-cysteine <=> Glutathione. ATP + gamma-L-Glutamyl-L-cysteine + Glycine <=> ADP + Orthophosphate + Glutathione (R00497, EC 6.3.2.3). Catalysed by glutathione synthase: gshB (E8M01_08950).

## CAM (Crassulacean acid metabolism), light (module M00169, complete in this genome)
(1) (S)-Malate <=> Pyruvate + CO2. (S)-Malate + NADP+ <=> Pyruvate + CO2 + NADPH + H+ (R00216, EC 1.1.1.40). Catalysed by malate dehydrogenase (oxaloacetate-decarboxylating)(NADP+): E8M01_09005, E8M01_29935.
(2) Pyruvate <=> Phosphoenolpyruvate. ATP + Pyruvate + Orthophosphate <=> AMP + Phosphoenolpyruvate + Diphosphate (R00206, EC 2.7.9.1). Catalysed by pyruvate, orthophosphate dikinase: E8M01_12580.

## Proline degradation, proline => glutamate (module M00970, complete in this genome)
(1) L-Proline <=> (S)-1-Pyrroline-5-carboxylate. L-Proline + Quinone <=> (S)-1-Pyrroline-5-carboxylate + Hydroquinone (R01253, EC 1.5.5.2). Catalysed by RHH-type transcriptional regulator, proline utilization regulon repressor / proline dehydrogenase / delta 1-pyrroline-5-carboxylate dehydrogenase: putA (E8M01_07575).
(2) (S)-1-Pyrroline-5-carboxylate <=> L-Glutamate 5-semialdehyde. L-Glutamate 5-semialdehyde <=> (S)-1-Pyrroline-5-carboxylate + H2O (R03314). Non-enzymatic.
(3) L-Glutamate 5-semialdehyde <=> L-Glutamate. L-Glutamate 5-semialdehyde + NADP+ + H2O <=> L-Glutamate + NADPH + H+ (R13148, EC 1.2.1.88). Catalysed by RHH-type transcriptional regulator, proline utilization regulon repressor / proline dehydrogenase / delta 1-pyrroline-5-carboxylate dehydrogenase: putA.

## UDP-GlcA/GalA biosynthesis, UDP-Glc => UDP-GlcA => UDP-GalA (module M00999, complete in this genome)
(1) UDP-glucose <=> UDP-glucuronate. UDP-glucose + H2O + 2 NAD+ <=> UDP-glucuronate + 2 NADH + 2 H+ (R00286, EC 1.1.1.22). Catalysed by UDPglucose 6-dehydrogenase: E8M01_02120, E8M01_31730.
(2) UDP-glucuronate <=> UDP-D-galacturonate (R01385, EC 5.1.3.6). Catalysed by UDP-glucuronate 4-epimerase: E8M01_03985.

## Ethylmalonyl pathway (module M00373, partly present)
(1) Acetyl-CoA <=> Acetoacetyl-CoA. Reaction R00238 (E8M01_03175, E8M01_06420, E8M01_10520, E8M01_11670, E8M01_13650, E8M01_15090, E8M01_15375, E8M01_22690, E8M01_27415), as in step 28 of module M00087.
(2) Acetoacetyl-CoA <=> (R)-3-Hydroxybutanoyl-CoA. (R)-3-Hydroxybutanoyl-CoA + NADP+ <=> Acetoacetyl-CoA + NADPH + H+ (R01977, EC 1.1.1.36). Catalysed by acetoacetyl-CoA reductase: phbB (E8M01_10525).
(3) (R)-3-Hydroxybutanoyl-CoA <=> Crotonoyl-CoA. (R)-3-Hydroxybutanoyl-CoA <=> Crotonoyl-CoA + H2O (R03027, EC 4.2.1.55). Catalysed by 3-hydroxybutyryl-CoA dehydratase: E8M01_07705, E8M01_17000.
(4) Crotonoyl-CoA <=> (2S)-Ethylmalonyl-CoA. (2S)-Ethylmalonyl-CoA + NADP+ <=> Crotonoyl-CoA + CO2 + NADPH + H+ (R09291, EC 1.3.1.85). Catalysed by crotonyl-CoA carboxylase/reductase: ccrA (E8M01_09065).
